D-Arginine and D-ornithine metabolism in an organism or community that the file does not name
Subsystem of bin15.mdl (vicru93/Community-scale-metabolic-modelling-in-AD), a genome-scale metabolic model of an organism or community that the file does not name. It holds 3 reactions.
The model file names no subsystems; reactions are grouped by the subsystem or pathway that their identifiers have in BiGG, VMH, KEGG or MetaCyc, so a group may be only a fragment of its pathway.

- 2-Amino-4-oxopentanoate + NADH + NH3 + H+ → H2O + NAD + 2,4-Diaminopentanoate in the cytosol. D-threo-2,4-diaminopentanoate:NAD+ oxidoreductase (deaminating) (EC 1.4.1.12), no gene assigned. Rhea 24199; KEGG R04200; MetaNetX MNXR142021, MNXR108729.
- 2,4-Diaminopentanoate → D-Ornithine in the cytosol. D-Ornithine 4,5-aminomutase (EC 5.4.3.5), no gene assigned. Rhea 14896; KEGG R02461; MetaNetX MNXR141937, MNXR107523.
- D-Ornithine → Ornithine in the cytosol. ornithine racemase (EC 5.1.1.10, 5.1.1.12, 5.1.1.9), no gene assigned. Rhea 11587; KEGG R00672; MetaNetX MNXR106636.